akk_GCF_018847135.1 (Zhangjyfree/fast-mic-manuscript): genome-scale metabolic model of an organism or community that the file does not name
File akk_GCF_018847135.1.xml in the GitHub repository Zhangjyfree/fast-mic-manuscript.
gapseq version: 2.0.0 9b137060; Sequence DB version: 1.4 (Bacteria, 2025-12-01)

The model has 1420 reactions, 1254 metabolites and 370 genes. Metabolites by compartment: cytosol 1113, extracellular space 138, periplasm 3.

Subsystems (reactions, genes):
- Reactions with no subsystem: 282, 52
- Exchange and demand reactions: 138, 0
- palmitate biosynthesis II (type II fatty acid synthase): 83, 9
- stearate biosynthesis II (bacteria and plants): 83, 9
- PWY-8279: 82, 9
- MUC-GLYCAN DEG: 76, 24
- stearate biosynthesis IV: 69, 8
- anteiso-branched-chain fatty acid biosynthesis: 59, 10
- odd iso-branched-chain fatty acid biosynthesis: 59, 10
- even iso-branched-chain fatty acid biosynthesis: 59, 10
- fatty acid elongation -- saturated: 57, 4
- mycolate biosynthesis: 55, 5
- palmitoleate biosynthesis I (from (5Z)-dodec-5-enoate): 50, 9
- streptorubin B biosynthesis: 46, 4
- 8-amino-7-oxononanoate biosynthesis I: 45, 6
- glycolysis I (from glucose 6-phosphate): 44, 12
- gondoate biosynthesis (anaerobic): 44, 4
- oleate biosynthesis IV (anaerobic): 44, 4
- (5Z)-dodecenoate biosynthesis II: 44, 4
- (5Z)-dodecenoate biosynthesis I: 44, 4
- glycolysis II (from fructose 6-phosphate): 40, 11
- glycolysis III (from glucose): 40, 12
- cis-vaccenate biosynthesis: 40, 9
- palmitate biosynthesis I (type I fatty acid synthase): 40, 9
- glycolysis IV (plant cytosol): 37, 12
- long chain fatty acid ester synthesis (engineered): 34, 2
- formaldehyde assimilation II (assimilatory RuMP Cycle): 33, 4
- octane oxidation: 33, 0
- long-chain fatty acid activation: 33, 0
- wax esters biosynthesis II: 33, 0
- 6-gingerol analog biosynthesis (engineered): 33, 0
- fatty acid salvage: 33, 0
- oleate beta-oxidation: 33, 0
- BIFIDOSHUNT2: 32, 9
- methylaspartate cycle: 31, 11
- TCA cycle I (prokaryotic): 31, 11
- melibiose degradation: 31, 4
- Bifidobacterium shunt: 30, 9
- TCA cycle VII (acetate-producers): 29, 6
- TCA cycle VI (Helicobacter): 28, 5
- 8-amino-7-oxononanoate biosynthesis IV: 28, 5
- reductive TCA cycle I: 27, 7
- partial TCA cycle (obligate autotrophs): 27, 5
- TCA cycle V (2-oxoglutarate synthase): 27, 8
- methylglyoxal degradation III: 27, 5
- 1,3-propanediol biosynthesis (engineered): 26, 5
- heterolactic fermentation: 25, 13
- TCA cycle IV (2-oxoglutarate decarboxylase): 25, 6
- L-isoleucine biosynthesis I (from threonine): 24, 5
- Calvin-Benson-Bassham cycle: 24, 5
- pyrimidine deoxyribonucleotides de novo biosynthesis I: 23, 5
- L-isoleucine biosynthesis III: 22, 6
- pyrimidine deoxyribonucleotides de novo biosynthesis II: 22, 4
- gluconeogenesis I: 22, 13
- L-valine biosynthesis: 21, 4
- glycogen degradation I: 21, 4
- pyrimidine deoxyribonucleotides de novo biosynthesis III: 21, 4
- FOLATE-SYN-GS1: 21, 6
- tRNA charging: 21, 21
- reductive TCA cycle II: 20, 6
- L-methionine biosynthesis I: 20, 6
- L-isoleucine biosynthesis II: 19, 8
- pyruvate fermentation to isobutanol (engineered): 19, 8
- TCA cycle VIII (Chlamydia): 19, 11
- L-tyrosine degradation V (Stickland reaction): 19, 4
- pentose phosphate pathway (non-oxidative branch) II: 19, 4
- L-phenylalanine degradation VI (Stickland reaction): 18, 4
- phenylethylamine degradation I: 18, 2
- L-tryptophan degradation VI (via tryptamine): 18, 2
- aromatic biogenic amine degradation (bacteria): 18, 2
- TYR-DEG-4HPAC: 18, 2
- pyrimidine deoxyribonucleotides dephosphorylation: 17, 2
- phosphatidylethanolamine biosynthesis I: 17, 1
- PWY-8017-2: 16, 4
- L-tryptophan degradation IV (via indole-3-lactate): 16, 4
- N10-formyl-tetrahydrofolate biosynthesis: 16, 6
- L-isoleucine biosynthesis IV: 15, 4
- tunicamycin biosynthesis: 15, 2
- (S)-lactate fermentation to propanoate, acetate and hydrogen: 15, 9
- Entner-Doudoroff pathway III (semi-phosphorylative): 14, 8
- L-phenylalanine biosynthesis I: 14, 4
- glycogen degradation II: 14, 3
- methylerythritol phosphate pathway I: 14, 5
- methylerythritol phosphate pathway II: 14, 5
- peptidoglycan recycling I: 13, 13
- 2-oxoglutarate decarboxylation to succinyl-CoA: 13, 5
- pyruvate fermentation to propanoate I: 13, 7
- incomplete reductive TCA cycle: 13, 5
- PWY-8086-GS: 13, 8
- L-phenylalanine degradation II (anaerobic): 13, 4
- L-tyrosine biosynthesis I: 13, 4
- pentose phosphate pathway (non-oxidative branch): 13, 1
- PWY-8427: 13, 2
- L-tyrosine degradation II: 12, 3
- 4-hydroxyphenylpyruvate biosynthesis: 12, 3
- L-tyrosine degradation IV (to 4-methylphenol): 12, 3
- L-tyrosine degradation I: 12, 3
- D-galactose degradation I (Leloir pathway): 11, 3
- UMP biosynthesis I: 11, 7
- PEPTIDOGLYCANSYN-PWY2: 11, 8
- UDP-N-acetylmuramoyl-pentapeptide biosynthesis II (lysine-containing): 11, 7
- starch biosynthesis: 11, 3
- L-leucine biosynthesis: 11, 5
- pentose phosphate pathway (partial): 11, 1
- L-histidine biosynthesis: 11, 8
- ethylmalonyl-CoA pathway: 11, 3
- fatty acid biosynthesis initiation I: 11, 3
- pyruvate fermentation to (R)-acetoin I: 10, 3
- glycine cleavage: 10, 6
- L-arginine biosynthesis II (acetyl cycle): 10, 10
- formaldehyde assimilation I (serine pathway): 10, 8
- indole-3-acetate biosynthesis VI (bacteria): 10, 4
- tetrahydrofolate biosynthesis: 10, 3
- 4-oxopentanoate degradation: 10, 1
- di-trans,poly-cis-undecaprenyl phosphate biosynthesis: 10, 2
- pyrimidine deoxyribonucleotides biosynthesis from CTP: 9, 5
- NAD de novo biosynthesis I (from aspartate): 9, 4
- L-arginine biosynthesis I (via L-ornithine): 9, 10
- L-arginine degradation X (arginine monooxygenase pathway): 9, 2
- glyoxylate cycle: 9, 3
- UDP-N-acetylmuramoyl-pentapeptide biosynthesis I (meso-diaminopimelate containing): 9, 7
- pyruvate fermentation to butanol I: 9, 5
- sucrose degradation II (sucrose synthase): 9, 2
- sucrose degradation IV (sucrose phosphorylase): 9, 2
- folate transformations I: 9, 5
- 3-methylbutanol biosynthesis (engineered): 9, 9
- (R)- and (S)-3-hydroxybutanoate biosynthesis (engineered): 9, 1
- PWY-8425: 9, 1
- polyhydroxybutanoate biosynthesis: 9, 1
- pyruvate fermentation to (S)-acetoin: 8, 3
- pyruvate decarboxylation to acetyl CoA: 8, 6
- chitin degradation II (Vibrio): 8, 10
- chitin degradation III (Serratia): 8, 10
- peptidoglycan recycling II: 8, 10
- pyrimidine deoxyribonucleotide phosphorylation: 8, 2
- L-proline degradation I: 8, 1
- ammonia assimilation cycle III: 8, 5
- L-arginine biosynthesis III (via N-acetyl-L-citrulline): 8, 9
- pyridoxal 5'-phosphate biosynthesis I: 8, 4
- L-glutamate degradation II: 8, 4
- L-lysine biosynthesis III: 8, 6
- UMP biosynthesis II: 8, 7
- UDP-N-acetylmuramoyl-pentapeptide biosynthesis III (meso-diaminopimelate containing): 8, 6
- TRPSYN-PWY2: 8, 6
- beta-D-glucuronide and D-glucuronate degradation: 8, 4
- succinate to cytochrome bd oxidase electron transfer: 8, 3
- pyruvate fermentation to (R)-acetoin II: 7, 2
- NAD salvage pathway II (PNC IV cycle): 7, 4
- NAD salvage pathway I (PNC VI cycle): 7, 4
- 2-oxoisovalerate decarboxylation to isobutanoyl-CoA: 7, 5
- purine nucleobases degradation II (anaerobic): 7, 2
- ethylene biosynthesis II (microbes): 7, 1
- L-asparagine biosynthesis III (tRNA-dependent): 7, 4
- indole-3-acetate biosynthesis III (bacteria): 7, 1
- indole-3-acetate biosynthesis IV (bacteria): 7, 1
- acrylonitrile degradation I: 7, 1
- L-aspartate degradation I: 7, 3
- L-aspartate biosynthesis: 7, 3
- sulfolactate degradation III: 7, 3
- (R)-cysteate degradation: 7, 3
- L-lysine biosynthesis I: 7, 6
- L-lysine biosynthesis II: 7, 6
- L-lysine biosynthesis VI: 7, 7
- UMP biosynthesis III: 7, 6
- L-tryptophan biosynthesis: 7, 6
- L-cysteine degradation II: 7, 4
- S-(6-hydroxy-4-methylhexan-4-yl)-L-cysteinylglycine degradation: 7, 4
- glucosylglycerol biosynthesis: 7, 2
- folate polyglutamylation: 7, 3
- dTDP-L-rhamnose biosynthesis: 7, 3
- glycogen biosynthesis I (from ADP-D-Glucose): 7, 2
- glycogen biosynthesis III (from alpha-maltose 1-phosphate): 7, 2
- L-leucine degradation I: 7, 2
- phosphopantothenate biosynthesis I: 7, 4
- D-arabinose degradation I: 7, 4
- aerobic respiration I (cytochrome c): 7, 1
- succinate to cytochrome bo oxidase electron transfer: 7, 1
- NADH to fumarate electron transfer: 7, 1
- hydrogen to fumarate electron transfer: 7, 1
- glycerol-3-phosphate to fumarate electron transfer: 7, 1
- succinate to chytochrome c oxidase via cytochrome c6: 7, 1
- succinate to cytochrome c oxidase via plastocyanin: 7, 1
- succinate to plastoquinol oxidase: 7, 1
- butanol and isobutanol biosynthesis (engineered): 6, 8
- tetrapyrrole biosynthesis I (from glutamate): 6, 5
- tetrapyrrole biosynthesis II (from glycine): 6, 3
- EXC-STARCH-N27: 6, 2
- NAD de novo biosynthesis IV (anaerobic): 6, 3
- NAD de novo biosynthesis III: 6, 3
- S-adenosyl-L-methionine cycle II: 6, 3
- L-arginine degradation I (arginase pathway): 6, 1
- L-alanine degradation I: 6, 3
- ansatrienin biosynthesis: 6, 3
- PWY-8072: 6, 3
- 6-hydroxymethyl-dihydropterin diphosphate biosynthesis I: 6, 1
- L-lysine degradation V: 6, 5
- L-ornithine degradation II (Stickland reaction): 6, 4
- L-cysteine biosynthesis I: 6, 4
- photorespiration II: 6, 4
- ethylene glycol biosynthesis (engineered): 6, 6
- L-cysteine biosynthesis III (from L-homocysteine): 6, 4
- IMPSYN-HIGH-HCO3: 6, 4
- inosine-5'-phosphate biosynthesis I: 6, 4
- L-isoleucine degradation I: 6, 1
- L-valine degradation I: 6, 1
- lactose degradation III: 6, 6
- LNT-DEGRADATION: 6, 6
- guanosine ribonucleotides de novo biosynthesis: 6, 3
- N-acetylneuraminate and N-acetylmannosamine degradation II: 6, 2
- acyl-[acyl-carrier protein] thioesterase pathway: 6, 5
- palmitoleate biosynthesis II (plants and bacteria): 6, 5
- bacterial bioluminescence: 6, 5
- mycobacterial sulfolipid biosynthesis: 6, 5
- NAD biosynthesis from 2-amino-3-carboxymuconate semialdehyde: 5, 2
- urea cycle: 5, 6
- UTP and CTP de novo biosynthesis: 5, 2
- pyruvate fermentation to ethanol I: 5, 5
- L-glutamate degradation V (via hydroxyglutarate): 5, 2
- L-glutamate degradation XI (reductive Stickland reaction): 5, 2
- L-glutamate biosynthesis I: 5, 3
- ammonia assimilation cycle II: 5, 4
- glutaminyl-tRNAgln biosynthesis via transamidation: 5, 2
- pyridoxal 5'-phosphate salvage I: 5, 1
- erythro-tetrahydrobiopterin biosynthesis I: 5, 1
- preQ0 biosynthesis: 5, 1
- threo-tetrahydrobiopterin biosynthesis: 5, 1
- 6-hydroxymethyl-dihydropterin diphosphate biosynthesis IV (Plasmodium): 5, 1
- tetrahydromonapterin biosynthesis: 5, 1
- ARGSYN-SUCC-PWY: 5, 6
- L-arginine biosynthesis IV (archaebacteria): 5, 6
- vancomycin resistance II: 5, 3
- staphyloferrin A biosynthesis: 5, 3
- staphylopine biosynthesis: 5, 3
- PWY-8140: 5, 3
- L-cysteine biosynthesis VII (from S-sulfo-L-cysteine): 5, 2
- L-methionine degradation II: 5, 4
- L-phenylalanine biosynthesis II: 5, 4
- erythritol biosynthesis I: 5, 5
- GDP-mannose biosynthesis: 5, 2
- sucrose degradation III (sucrose invertase): 5, 2
- uracil degradation I (reductive): 5, 1
- thymine degradation: 5, 1
- reductive glycine pathway of autotrophic CO2 fixation: 5, 3
- glucose and glucose-1-phosphate degradation: 5, 1
- GDP-glucose biosynthesis: 5, 1
- streptomycin biosynthesis: 5, 1
- UDP-alpha-D-glucose biosynthesis I: 5, 1
- CDP-6-deoxy-D-gulose biosynthesis: 5, 1
- NAD phosphorylation and dephosphorylation: 5, 2
- diethylphosphate degradation: 5, 2
- sedoheptulose bisphosphate bypass: 5, 3
- L-threonine degradation III (to methylglyoxal): 5, 3
- D-galacturonate degradation I: 5, 3
- ADP-L-glycero-beta-D-manno-heptose biosynthesis: 5, 3
- thiazole component of thiamine diphosphate biosynthesis I: 5, 5
- THIAZOLE-SYN-GS1: 5, 5
- mycobactin biosynthesis: 5, 2
- peptidoglycan maturation (meso-diaminopimelate containing): 5, 5
- superoxide radicals degradation: 4, 2
- PWY2: 4, 2
- UTP and CTP dephosphorylation I: 4, 4
- purine deoxyribonucleosides salvage: 4, 1
- L-methionine degradation I (to L-homocysteine): 4, 2
- S-adenosyl-L-methionine salvage I: 4, 2
- PWY-6151-GS: 4, 2
- methylgallate degradation: 4, 3
- protocatechuate degradation I (meta-cleavage pathway): 4, 3
- glycine betaine degradation I: 4, 1
- L-threonine degradation I: 4, 2
- glycine betaine degradation III: 4, 1
- 2-aminoethylphosphonate degradation I: 4, 2
- L-threonine degradation IV: 4, 0
- pyruvate fermentation to ethanol III: 4, 4
- 2'-deoxy-alpha-D-ribose 1-phosphate degradation: 4, 1
- L-aspartate degradation II (aerobic): 4, 3
- L-aspartate degradation III (anaerobic): 4, 3
- L-asparagine degradation I: 4, 1
- L-glutamine degradation I: 4, 1
- L-ornithine biosynthesis I: 4, 5
- L-lysine biosynthesis V: 4, 6
- itaconate degradation: 4, 2
- L-homoserine biosynthesis: 4, 3
- THRBIOSYN-GS: 4, 3
- dimethyl sulfide biosynthesis from methionine: 4, 4
- N-acetylglucosamine degradation I: 4, 2
- chitin derivatives degradation: 4, 2
- 1,5-anhydrofructose degradation: 4, 1
- sucrose biosynthesis III: 4, 1
- formaldehyde oxidation I: 4, 1
- UDP-N-acetyl-D-glucosamine biosynthesis I: 4, 1
- propanoyl CoA degradation I: 4, 2
- 3-hydroxypropanoate cycle: 4, 2
- conversion of succinate to propanoate: 4, 5
- GDP-L-fucose biosynthesis I (from GDP-D-mannose): 4, 2
- L-valine degradation II: 4, 4
- L-alanine biosynthesis I: 4, 1
- bisabolene biosynthesis (engineered): 4, 1
- pectin degradation II: 4, 1
- CMP-3-deoxy-D-manno-octulosonate biosynthesis: 4, 3
- tetrahydrofolate biosynthesis II: 4, 2
- dTDP-N-acetylthomosamine biosynthesis: 4, 3
- cob(II)yrinate a,c-diamide biosynthesis II (late cobalt incorporation): 4, 2
- cob(II)yrinate a,c-diamide biosynthesis I (early cobalt insertion): 4, 2
- L-proline biosynthesis I: 4, 2
- 2-carboxy-1,4-naphthoquinol biosynthesis: 4, 2
- lipid IVA biosynthesis: 4, 4
- lipid IVA biosynthesis (P. putida): 4, 4
- lipid IVA biosynthesis (P. gingivalis): 4, 4
- lipid IVA biosynthesis (generic): 4, 4
- lipid IVA biosynthesis (Vibrio cholerae serogroup O1 El Tor): 4, 4
- lipid IVA biosynthesis (H. pylori): 4, 4
- thiazole component of thiamine diphosphate biosynthesis II: 4, 4
- heptadecane biosynthesis: 4, 1
- alkane biosynthesis I: 4, 1
- oleandomycin activation/inactivation: 3, 3
- UTP and CTP dephosphorylation II: 3, 2
- ATP biosynthesis: 3, 1
- CMP phosphorylation: 3, 1
- reductive monocarboxylic acid cycle: 3, 1
- ethanol degradation I: 3, 4
- acetylene degradation: 3, 4
- ethanolamine utilization: 3, 4
- tetracenomycin C biosynthesis: 3, 3
- curacin A biosynthesis: 3, 3
- L-glutamine biosynthesis I: 3, 2
- L-glutamate degradation IX (via 4-aminobutanoate): 3, 1
- mycolyl-arabinogalactan-peptidoglycan complex biosynthesis: 3, 1
- UDP-alpha-D-galactose biosynthesis: 3, 1
- L-threonine degradation II: 3, 2
- ectoine biosynthesis: 3, 3
- norspermidine biosynthesis: 3, 3
- dipicolinate biosynthesis: 3, 3
- L-arginine degradation IV (arginine decarboxylase/agmatine deiminase pathway): 3, 3
- putrescine biosynthesis II: 3, 3
- L-homocysteine biosynthesis: 3, 3
- S-methyl-5-thio-alpha-D-ribose 1-phosphate degradation II: 3, 3
- S-methyl-5-thio-alpha-D-ribose 1-phosphate degradation III: 3, 3
- D-xylose degradation IV: 3, 1
- 2-amino-3-hydroxycyclopent-2-enone biosynthesis: 3, 1
- reductive acetyl coenzyme A pathway I (homoacetogenic bacteria): 3, 2
- LWP-GS: 3, 2
- formate assimilation into 5,10-methylenetetrahydrofolate: 3, 2
- phosphate acquisition: 3, 2
- pyrimidine ribonucleosides salvage III: 3, 1
- adenosine ribonucleotides de novo biosynthesis: 3, 2
- L-isoleucine biosynthesis V: 3, 0
- L-leucine degradation IV (Stickland reaction): 3, 0
- L-valine degradation III (oxidative Stickland reaction): 3, 0
- PWY-8184: 3, 0
- L-leucine degradation V (oxidative Stickland reaction): 3, 0
- mono-trans, poly-cis decaprenyl phosphate biosynthesis: 3, 1
- PWY-8187: 3, 2
- CMP-8-amino-3,8-dideoxy-D-manno-octulosonate biosynthesis: 3, 2
- D-arabinose degradation II: 3, 1
- L-tyrosine biosynthesis II: 3, 4
- L-tyrosine biosynthesis III: 3, 4
- N-acetylneuraminate and N-acetylmannosamine degradation I: 3, 1
- L-arginine degradation IX (arginine:pyruvate transaminase pathway): 3, 2
- Entner-Doudoroff shunt: 3, 3
- N-acetyl-D-galactosamine degradation: 3, 3
- D-galactosamine and N-acetyl-D-galactosamine degradation: 3, 3
- fucose degradation: 3, 4
- dTDP-D-desosamine biosynthesis: 3, 2
- dTDP-N-acetylviosamine biosynthesis: 3, 2
- D-fructuronate degradation: 3, 4
- biotin biosynthesis from 8-amino-7-oxononanoate I: 3, 3
- siroheme biosynthesis: 3, 1
- factor 430 biosynthesis: 3, 1
- 2FLHYD: 3, 3
- lipid IVA biosynthesis (2,3-diamino-2,3-dideoxy-D-glucopyranose-containing): 3, 3
- thioredoxin pathway: 3, 1
- mupirocin biosynthesis: 3, 2
- glutathione-glutaredoxin redox reactions: 3, 0
- PPI-HYD: 2, 2
- (aminomethyl)phosphonate degradation: 2, 2
- glyphosate degradation III: 2, 2
- pyruvate fermentation to ethanol II: 2, 6
- pyruvate fermentation to acetoin III: 2, 3
- NA-F0F1ATPSYN: 2, 1
- PI-ABC-TRANS: 2, 4
- arsenate detoxification I: 2, 4
- NAD salvage pathway III (to nicotinamide riboside): 2, 2
- polyphosphate metabolism: 2, 1
- NAD biosynthesis III (from nicotinamide): 2, 0
- NAD salvage pathway IV (from nicotinamide riboside): 2, 0
- S-adenosyl-L-methionine biosynthesis: 2, 1
- L-carnitine degradation III: 2, 3
- L-malate degradation II: 2, 3
- L-serine degradation: 2, 0
- 2-hydroxypenta-2,4-dienoate degradation: 2, 0
- triethylamine degradation: 2, 0
- 2-deoxy-D-ribose degradation I: 2, 0
- sulfoacetaldehyde degradation IV: 2, 0
- L-alanine degradation II (to D-lactate): 2, 2
- L-glutamate biosynthesis II: 2, 2
- L-glutamate degradation X: 2, 2
- teichuronic acid biosynthesis (B. subtilis 168): 2, 2
- adipate biosynthesis: 2, 2
- adipate degradation: 2, 2
- 6-hydroxymethyl-dihydropterin diphosphate biosynthesis III (Chlamydia): 2, 1
- flavin biosynthesis I (bacteria and plants): 2, 1
- spermidine biosynthesis II: 2, 2
- PWY-6559-2: 2, 2
- grixazone biosynthesis: 2, 2
- L-methionine biosynthesis IV: 2, 2
- platensimycin biosynthesis: 2, 2
- cremeomycin biosynthesis: 2, 2
- L-tryptophan degradation II (via pyruvate): 2, 1
- glycine biosynthesis IV: 2, 0
- crotonyl-CoA/ethylmalonyl-CoA/hydroxybutyryl-CoA cycle (engineered): 2, 1
- CDP-diacylglycerol biosynthesis I: 2, 1
- CDP-diacylglycerol biosynthesis III: 2, 1
- CDP-diacylglycerol biosynthesis II: 2, 1
- beta-alanine degradation II: 2, 1
- beta-alanine biosynthesis II: 2, 1
- 2-methylcitrate cycle II: 2, 2
- 2-methylcitrate cycle I: 2, 2
- glycine biosynthesis I: 2, 1
- 4-hydroxy-2(1H)-quinolone biosynthesis: 2, 1
- PRPP biosynthesis: 2, 1
- RIB5PISOM-RXN-PWY: 2, 0
- purine ribonucleosides degradation: 2, 1
- GAPDHSYNEC-RXN-PWY: 2, 1
- pyrimidine ribonucleosides salvage II: 2, 1
- mevalonate pathway II (archaea): 2, 0
- isoprene biosynthesis II (engineered): 2, 0
- mevalonate pathway I: 2, 0
- inosine 5'-phosphate degradation: 2, 1
- pyruvate fermentation to butanol II (engineered): 2, 1
- formaldehyde oxidation VII (THF pathway): 2, 1
- ethylene glycol degradation: 2, 0
- lactate biosynthesis (archaea): 2, 2
- 4-deoxy-L-threo-hex-4-enopyranuronate degradation: 2, 2
- 3,6-anhydro-alpha-L-galactopyranose degradation: 2, 2
- 2-deoxy-D-glucose 6-phosphate degradation: 2, 1
- trans, trans-farnesyl diphosphate biosynthesis: 2, 1
- chorismate biosynthesis from 3-dehydroquinate: 2, 2
- 4-aminobenzoate biosynthesis: 2, 3
- 3-dehydroquinate biosynthesis I: 2, 2
- heparin degradation: 2, 3
- heparan sulfate degradation: 2, 3
- pyrimidine deoxyribonucleosides salvage: 2, 1
- thiamine salvage IV (yeast): 2, 3
- PWY-8440: 2, 3
- dTDP-D-forosamine biosynthesis: 2, 2
- dTDP-3-acetamido-alpha-D-fucose biosynthesis: 2, 2
- dTDP-D-olivose, dTDP-D-oliose and dTDP-D-mycarose biosynthesis: 2, 2
- dTDP-L-olivose biosynthesis: 2, 2
- dTDP-L-mycarose biosynthesis: 2, 2
- dTDP-L-megosamine biosynthesis: 2, 2
- dTDP-4-O-demethyl-beta-L-noviose biosynthesis: 2, 2
- dTDP-D-beta-fucofuranose biosynthesis: 2, 2
- dTDP-3-acetamido-3,6-dideoxy-alpha-D-glucose biosynthesis: 2, 2
- dTDP-6-deoxy-alpha-D-allose biosynthesis: 2, 2
- dTDP-alpha-D-mycaminose biosynthesis: 2, 2
- dTDP-beta-L-4-epi-vancosamine biosynthesis: 2, 2
- dTDP-beta-L-digitoxose biosynthesis: 2, 2
- dTDP-D-ravidosamine and dTDP-4-acetyl-D-ravidosamine biosynthesis: 2, 2
- dTDP-L-daunosamine biosynthesis: 2, 2
- dTDP-sibirosamine biosynthesis: 2, 2
- 1,2-propanediol biosynthesis from lactate (engineered): 2, 5
- biotin biosynthesis from 8-amino-7-oxononanoate II: 2, 2
- biotin biosynthesis from 8-amino-7-oxononanoate III: 2, 2
- L-arginine degradation VI (arginase 2 pathway): 2, 1
- indolmycin biosynthesis: 2, 1
- anthranilate degradation II (aerobic): 2, 1
- 5-aminoimidazole ribonucleotide biosynthesis I: 2, 2
- 5-aminoimidazole ribonucleotide biosynthesis II: 2, 2
- adenosylcobalamin biosynthesis from adenosylcobinamide-GDP I: 2, 1
- adeninyl adenosylcobamide biosynthesis from adenosylcobinamide-GDP: 2, 1
- 2-methyladeninyl adenosylcobamide biosynthesis from adenosylcobinamide-GDP: 2, 1
- 5-methoxy-6-methylbenzimidazolyl adenosylcobamide biosynthesis from adenosylcobinamide-GDP: 2, 1
- 5-methoxybenzimidazolyl adenosylcobamide biosynthesis from adenosylcobinamide-GDP: 2, 1
- 5-methylbenzimidazolyl adenosylcobamide biosynthesis from adenosylcobinamide-GDP: 2, 1
- 5-hydroxybenzimidazolyl adenosylcobamide biosynthesis from adenosylcobinamide-GDP: 2, 1
- benzimidazolyl adenosylcobamide biosynthesis from adenosylcobinamide-GDP: 2, 1
- (5R)-carbapenem carboxylate biosynthesis: 2, 1
- proline to cytochrome bo oxidase electron transfer: 2, 1
- adenosylcobinamide-GDP biosynthesis from cobyrinate a,c-diamide: 2, 2
- benzoyl-CoA degradation III (anaerobic): 2, 2
- lactate fermentation to acetate, CO2 and hydrogen (Desulfovibrionales): 2, 2
- 4-amino-2-methyl-5-diphosphomethylpyrimidine biosynthesis: 2, 1
- pyruvate to cytochrome bd oxidase electron transfer: 2, 3
- molybdopterin biosynthesis: 2, 2
- [2Fe-2S] iron-sulfur cluster biosynthesis: 2, 2
- tRNA-uridine 2-thiolation and selenation (bacteria): 2, 2
- bis(guanylyl molybdopterin) cofactor sulfurylation: 2, 2
- cytidylyl molybdenum cofactor sulfurylation: 2, 2
- L-alanine biosynthesis III: 2, 2
- glycolate and glyoxylate degradation I: 1, 1
- dipyrromethane cofactor biosynthesis: 1, 0
- arsenate detoxification III (mycothiol): 1, 1
- poly(ribitol phosphate) wall teichoic acid biosynthesis I (B. subtilis): 1, 1
- poly(ribitol phosphate) wall teichoic acid biosynthesis II (S. aureus): 1, 1
- poly(3-O-beta-D-glucopyranosyl-N-acetylgalactosamine 1-phosphate) wall teichoic acid biosynthesis: 1, 1
- arsenate detoxification II: 1, 1
- molybdenum cofactor biosynthesis: 1, 1
- roxarsone degradation I: 1, 1
- PWY-8421: 1, 1
- PWY-8422: 1, 1
- PWY-8423: 1, 1
- PWY2B4Q-9: 1, 1
- poly(glycerol phosphate) wall teichoic acid biosynthesis: 1, 1
- guadinomine B biosynthesis: 1, 2
- pyruvate fermentation to acetate II: 1, 1
- L-glutamate degradation I: 1, 1
- 4-aminobutanoate degradation V: 1, 1
- ethene biosynthesis IV (engineered): 1, 1
- L-glutamine degradation II: 1, 2
- L-glutamate biosynthesis III: 1, 2
- coenzyme B biosynthesis: 1, 2
- FeMo cofactor biosynthesis: 1, 2
- oxalate degradation IV: 1, 2
- UDP-alpha-D-glucuronate biosynthesis (from UDP-glucose): 1, 1
- glycine biosynthesis III: 1, 4
- UDP-N-acetyl-D-galactosamine biosynthesis I: 1, 1
- toxoflavin biosynthesis: 1, 1
- PWY-8402: 1, 1
- beta-alanine biosynthesis III: 1, 1
- PWY-8419: 1, 1
- putrescine biosynthesis I: 1, 1
- spermidine biosynthesis III: 1, 1
- arginine dependent acid resistance: 1, 1
- L-arginine degradation III (arginine decarboxylase/agmatinase pathway): 1, 1
- D-cycloserine biosynthesis: 1, 1
- L-homophenylalanine biosynthesis: 1, 3
- vancomycin resistance I: 1, 1
- PWY-8274: 1, 1
- jadomycin biosynthesis: 1, 1
- alginate biosynthesis II (bacterial): 1, 1
- GDP-D-rhamnose biosynthesis: 1, 1
- GDP-6-deoxy-D-talose biosynthesis: 1, 1
- GDP-D-perosamine biosynthesis: 1, 1
- GDP-L-colitose biosynthesis: 1, 1
- GDP-mycosamine biosynthesis: 1, 1
- PWY-8225: 1, 1
- GDP-N-formyl-alpha-D-perosamine biosynthesis: 1, 1
- L-cysteine degradation III: 1, 3
- pyrimidine nucleobases salvage I: 1, 1
- L-tryptophan degradation V (side chain pathway): 1, 4
- cytidine-5'-diphosphate-glycerol biosynthesis: 1, 4
- (S)-propane-1,2-diol degradation: 1, 4
- ethanol degradation II: 1, 4
- aldoxime degradation: 1, 1
- ARGDEGRAD-PWY2: 1, 1
- L-citrulline degradation: 1, 1
- L-rhamnose degradation II: 1, 0
- L-lactaldehyde degradation (aerobic): 1, 0
- aminopropanol phosphate biosynthesis II: 1, 1
- UDP-beta-L-arabinose biosynthesis I (from UDP-alpha-D-xylose): 1, 1
- L-serine biosynthesis I: 1, 1
- purine nucleobases degradation I (anaerobic): 1, 1
- tetrahydrofolate salvage from 5,10-methenyltetrahydrofolate: 1, 1
- geranyl diphosphate biosynthesis: 1, 1
- taurine biosynthesis I: 1, 1
- taurine degradation III: 1, 1
- vitamin B6 degradation: 1, 1
- salinosporamide A biosynthesis: 1, 1
- bacilysin biosynthesis: 1, 1
- chloramphenicol biosynthesis: 1, 2
- beta-(1,4)-mannan degradation: 1, 1
- beta-1,4-D-mannosyl-N-acetyl-D-glucosamine degradation: 1, 1
- L-arginine degradation VIII (arginine oxidase pathway): 1, 0
- L-arginine degradation XI: 1, 0
- geranylgeranyl diphosphate biosynthesis: 1, 1
- thiamine diphosphate biosynthesis III (Staphylococcus): 1, 2
- D-xylose degradation V: 1, 1
- D-xylose degradation VI: 1, 1
- L-arabinose degradation III: 1, 1
- L-arabinose degradation V: 1, 1
- phenylmercury acetate degradation: 1, 1
- D-galactonate degradation: 1, 1
- coenzyme A biosynthesis I (prokaryotic): 1, 1
- 8-amino-7-oxononanoate biosynthesis III: 1, 2
- 8-amino-7-oxononanoate biosynthesis II: 1, 2
- galactitol degradation: 1, 2
- lactose and galactose degradation I: 1, 2
- fructose degradation: 1, 2
- tetrahydromethanopterin biosynthesis: 1, 0
- 2,5-xylenol and 3,5-xylenol degradation: 1, 2
- 2-aminoethylphosphonate degradation II: 1, 1
- 2-aminoethylphosphonate biosynthesis: 1, 1
- L-arginine degradation II (AST pathway): 1, 1
- D-phenylglycine degradation: 1, 1
- UDP-N,N'-diacetylbacillosamine biosynthesis: 1, 1
- CMP-diacetamido-8-epilegionaminic acid biosynthesis: 1, 1
- lactose degradation II: 1, 6
- adenosylcobinamide-GDP salvage from cobinamide I: 1, 1
- adenosylcobinamideGDP salvage from cobinamide II: 1, 1
- adenosylcobinamide-GDP salvage from assorted adenosylcobamides: 1, 1
- 4-aminobenzoate biosynthesis II: 1, 1
- PYR-TO-BUT-NADPH: 1, 1
- D-arabitol degradation: 1, 1
- GDP-D-glycero-alpha-D-manno-heptose biosynthesis: 1, 1
- taurine degradation I: 1, 1
- hypotaurine degradation: 1, 1
- aminopropanol phosphate biosynthesis I: 1, 1
- pyoverdine I biosynthesis: 1, 1
- rhizobactin 1021 biosynthesis: 1, 1
- ectoine degradation: 1, 1
- baumannoferrin biosynthesis: 1, 1
- thiosulfate oxidation II (via tetrathionate): 1, 1
- bryostatin biosynthesis: 1, 1
- pederin biosynthesis: 1, 1
- PWY-8438: 1, 1
- arsenate detoxification III: 1, 1
- L-glutamate biosynthesis V: 1, 1
- pyruvate fermentation to butanoate: 1, 0
- pyruvate fermentation to acetone: 1, 0
- pyruvate fermentation to hexanol (engineered): 1, 0
- isopropanol biosynthesis (engineered): 1, 0
- PWY-8189: 1, 0
- PWY-8275: 1, 0
- PYR-ACCOA-FROX: 1, 0
- very long chain fatty acid biosynthesis I: 1, 1
- L-selenocysteine biosynthesis I (bacteria): 1, 1
- queuosine biosynthesis: 1, 1
- queuosine biosynthesis II (queuine salvage): 1, 1
- queuosine biosynthesis III (queuosine salvage): 1, 1
- creatinine degradation III: 1, 1
- malonate degradation I (biotin-independent): 1, 0
- pyruvate to cytochrome bo oxidase electron transfer: 1, 1
- acetoin degradation: 1, 1
- L-malate degradation I: 1, 1
- cis-genanyl-CoA degradation: 1, 1
- NADH to cytochrome bd oxidase electron transfer I: 1, 2
- NADH to cytochrome bd oxidase electron transfer II: 1, 2
- phenazine-1-carboxylate biosynthesis: 1, 1
- validamycin biosynthesis: 1, 1
- L-rhamnose degradation III: 1, 1
- 2-methylpropene degradation: 1, 1
- methyl tert-butyl ether degradation: 1, 1
- D-threitol degradation: 1, 1
- L-threitol degradation: 1, 1
- erythritol degradation II: 1, 1
- erythritol degradation I: 1, 1
- D-apionate degradation II (RLP decarboxylase): 1, 1
- D-apionate degradation I (xylose isomerase family decarboxylase): 1, 1
- diazepinomicin biosynthesis: 1, 1
- L-ascorbate biosynthesis VI (engineered pathway): 1, 2
- putrescine degradation V: 1, 1
- D-glucosaminate degradation: 1, 2
- acetate formation from acetyl-CoA (succinate): 1, 1
- succinate fermentation to butanoate: 1, 1
- 5,6-dimethylbenzimidazole biosynthesis II (anaerobic): 1, 1
- PWY-8095: 1, 1
- PWY-8096: 1, 1
- PWY-8097: 1, 1
- PWY-8431: 1, 0
- D-serine degradation: 1, 0

Biomass reaction Bacterial Gram-negative biomass reaction: 34.9229 H2O + 0.00338811 TPP + 40.1655 ATP + 0.00338811 NAD + 0.00338811 FAD + 0.145888 L-Methionine + 0.00338811 S-Adenosyl-L-methionine + 0.00338811 CoA + 0.00338811 NADP + 0.204842 L-Serine + 0.249808 L-Glutamate + 0.249808 L-Glutamine + 0.00338811 Pyridoxal phosphate + 0.228824 L-Aspartate + 0.487625 L-Alanine + 0.581552 Glycine + 0.203372 GTP + 0.325749 L-Lysine + 0.228824 L-Asparagine + 0.00729445 Sulfate + 0.280784 L-Arginine + 0.136423 UTP + 0.126318 CTP + 0.0539585 L-Tryptophan + 0.175865 L-Phenylalanine + 0.130899 L-Tyrosine + 0.240815 L-Threonine + 0.0869331 L-Cysteine + 0.00338811 Tetrahydrofolate + 0.00338811 10-Formyltetrahydrofolate + 0.00338811 5-Methyltetrahydrofolate + 0.427671 L-Leucine + 0.0246833 dATP + 0.00338811 Putrescine + 0.0899308 L-Histidine + 0.401691 L-Valine + 0.0254861 dCTP + 0.0254861 dGTP + 0.275788 L-Isoleucine + 0.0246833 TTP + 0.013799 Bactoprenyl diphosphate + 0.00729445 Mn2+ + 0.00729445 Zn2+ + 0.00729445 Co2+ + 0.00729445 fe3 + 0.00338811 ACP + 0.00729445 Ca2+ + 0.00729445 Cu2+ + 0.00729445 Fe2+ + 0.00338811 GSH + 0.209839 L-Proline + 0.00338811 Menaquinone 8 + 0.00338811 2-Demethylmenaquinone 8 + 0.00729445 K+ + 0.00729445 Mg + 0.0104044 phosphatidylethanolamine dioctadecanoyl + 0.0104044 Diisoheptadecanoylphosphatidylethanolamine + 0.0104044 Dianteisoheptadecanoylphosphatidylethanolamine + 0.00729445 Cl- + 0.00338811 Spermidine + 0.00338811 Riboflavin + 0.00338811 Heme + 0.00338811 Calomide + 0.00338811 Siroheme + 0.0104044 Phosphatidylglycerol dioctadecanoyl + 0.0104044 Stearoylcardiolipin (B. subtilis) + 0.0104044 Diisoheptadecanoylphosphatidylglycerol + 0.0104044 Isoheptadecanoylcardiolipin (B. subtilis) + 0.0104044 Dianteisoheptadecanoylphosphatidylglycerol + 0.0104044 Anteisoheptadecanoylcardiolipin (B. subtilis) + 0.013799 core oligosaccharide lipid A + 0.013799 Peptidoglycan polymer (n subunits) => 0.731928 PPi + 39.9927 Phosphate + 40 H+ + 40 ADP + 0.00338811 Dimethylbenzimidazole + 0.00338811 apo-ACP + 0.00338811 Cobinamide + 0.013799 Peptidoglycan polymer (n-1 subunits) + Biomass